AGORA2 Salmonella enterica subsp enterica serovar Agona str 32 A 00: genome-scale metabolic model of Salmonella enterica subsp enterica serovar Agona str 32 A 00 (version 2.01)
AGORA2 reconstructs the metabolism of human-associated microbes: drafts from KBase/ModelSEED refined with the DEMETER pipeline (Heinken et al. 2023, PMID 36658342).

The model has 2356 reactions, 2132 metabolites and 1435 genes. Metabolites by compartment: cytosol 1714, extracellular space 209, periplasm 209.

Subsystems (reactions, genes):
- Transport, periplasmatic: 437, 0
- Exchange/demand reaction: 227, 114
- Glycerophospholipid metabolism: 206, 67
- Fatty acid synthesis: 131, 11
- Nucleotide interconversion: 84, 69
- Xenobiotics metabolism: 45, 41
- Arginine and proline metabolism: 44, 68
- Cell wall biosynthesis: 38, 40
- Glycolysis/gluconeogenesis: 37, 63
- Valine, leucine, and isoleucine metabolism: 36, 40
- Vitamin B12 metabolism: 36, 30
- Reactions with no subsystem: 34, 23
- Pyruvate metabolism: 33, 64
- Pentose phosphate pathway: 32, 55
- Lipopolysaccharide biosynthesis: 30, 32
- Methionine and cysteine metabolism: 29, 38
- Fructose and mannose metabolism: 29, 59
- Pentose and glucuronate interconversions: 28, 52
- Folate metabolism: 28, 30
- Starch and sucrose metabolism: 24, 27
- Ubiquinone and other terpenoid-quinone biosynthesis: 23, 17
- Citric acid cycle: 23, 39
- Pyrimidine synthesis: 23, 21
- Lysine metabolism: 22, 24
- Fatty acid oxidation: 21, 19
- Glycine, serine, alanine, and threonine metabolism: 21, 37
- Flavonoid, isoflavonoid, and polyphenol metabolism: 21, 20
- Aminosugar metabolism: 20, 29
- NAD metabolism: 20, 30
- Tyrosine metabolism: 19, 27
- Biotin metabolism: 19, 13
- Histidine metabolism: 19, 27
- Terpenoid backbone biosynthesis: 19, 18
- Phenylalanine metabolism: 19, 29
- Peptide metabolism: 18, 9
- Inositol phosphate metabolism: 17, 22
- Purine catabolism: 17, 23
- Miscellaneous: 17, 28
- Propanoate metabolism: 16, 35
- Pyrimidine catabolism: 16, 21
- Tryptophan metabolism: 16, 26
- Vitamin B6 metabolism: 15, 22
- Vitamin B2 metabolism: 15, 19
- Thiamine metabolism: 15, 23
- CoA synthesis: 13, 12
- Glyoxylate and dicarboxylate metabolism: 13, 37
- Glutathione metabolism: 13, 23
- Purine synthesis: 13, 13
- Drug metabolism: 12, 3
- Glutamate metabolism: 12, 18
- Sulfur metabolism: 12, 20
- Alanine and aspartate metabolism: 12, 18
- Sphingolipid metabolism: 10, 7
- Galactose metabolism: 10, 21
- Ascorbate and aldarate metabolism: 9, 16
- Butanoate metabolism: 9, 9
- Aminobenzoate degradation: 9, 11
- Heme synthesis: 9, 11
- Beta-alanine metabolism: 8, 18
- Urea cycle: 8, 20
- N-glycan degradation: 8, 9
- Others: 7, 10
- Plant polysaccharide degradation: 6, 4
- Nucleotide sugar metabolism: 6, 14
- Unassigned: 6, 14
- Methane metabolism: 5, 6
- Cholesterol metabolism: 5, 6
- O-glycan degradation: 5, 4
- Nucleotide salvage pathway: 4, 6
- Phenylpropanoid biosynthesis: 4, 2
- Steroid metabolism: 4, 6
- Squalene and cholesterol synthesis: 4, 7
- Geraniol degradation: 4, 9
- Nitrogen metabolism: 4, 4
- Vitamin A metabolism: 4, 8
- Zeatin biosynthesis: 3, 4
- Fluorobenzoate degradation: 3, 1
- Nicotine degradation: 3, 4
- Tetrahydrobiopterin metabolism: 3, 2
- Primary amine metabolism: 3, 3
- Bile acid metabolism: 3, 2
- Fatty acid biosynthesis: 3, 2
- Taurine and hypotaurine metabolism: 3, 7
- Selenoamino acid metabolism: 3, 4
- ROS detoxification: 3, 9
- Toluene degradation: 2, 3
- Atrazine degradation: 2, 2
- Benzoate degradation: 2, 3
- Oxidative phosphorylation: 2, 4
- Biosynthesis of siderophore group nonribosomal peptides: 2, 3
- tRNA Charging: 2, 3
- Xylene degradation: 2, 2
- Histone phosphorylation: 2, 5
- Limonene and pinene degradation: 2, 3
- Naphthalene degradation: 2, 2
- CoA catabolism: 2, 3
- Carbon fixation pathways in prokaryotes: 1, 4
- alpha-Linolenic acid metabolism: 1, 1
- Glycine, serine and threonine metabolism: 1, 1
- Phosphonate and phosphinate metabolism: 1, 1
- Transport, extracellular: 1, 0
- C5-branched dibasic acid metabolism: 1, 2
- Inorganic ion metabolism: 1, 1
- Arachidonic acid metabolism: 1, 2
- D-Arginine and D-ornithine metabolism: 1, 2
- Oxalate metabolism: 1, 2
- Cyanoamino acid metabolism: 1, 3
- Aminophosphonate metabolism: 1, 2
- Lipoate metabolism: 1, 2
- Phosphatidylinositol phosphate metabolism: 1, 1
- Carbon fixation in photosynthetic organisms: 1, 1
- Isoquinoline alkaloid biosynthesis: 1, 1
- Bile acid synthesis: 1, 5